AGORA2 Klebsiella pneumoniae subsp pneumoniae LZ: Purine synthesis
Organism: Klebsiella pneumoniae subsp pneumoniae LZ
13 reactions and 19 genes.
Reactions are grouped by the subsystem they have in other AGORA2 strains.

1. adenylsuccinate lyase, EC 4.3.2.2
   N6-(1,2-Dicarboxyethyl)-AMP <-> AMP + Fumarate  (cytoplasm)
   Genes: WP_004150804.1 or Y1W_RS0105985 or WP_004150804.1 or Y1W_RS0105985
   Rhea 16856; KEGG R01083; MetaNetX MNXR95493

2. adenylosuccinate lyase, EC 4.3.2.2
   (S)-2-[5-Amino-1-(5-phospho-D-ribosyl)imidazole-4-carboxamido]succinate <-> 5-Amino-1-(5-Phospho-D-ribosyl)imidazole-4-carboxamide + Fumarate  (cytoplasm)
   Genes: WP_004150804.1 or Y1W_RS0105985 or WP_004150804.1 or Y1W_RS0105985
   MetaNetX MNXR95494

3. Phosphoribosylaminoimidazolecarboxamide Formyltransferase, EC 2.1.2.3
   10-Formyltetrahydrofolate + 5-Amino-1-(5-Phospho-D-ribosyl)imidazole-4-carboxamide <-> 5-Formamido-1-(5-phospho-D-ribosyl)imidazole-4-carboxamide + 5,6,7,8-Tetrahydrofolate  (cytoplasm)
   Genes: Y1W_RS0110230 and Y1W_RS0110230
   Rhea 22195; KEGG R04560; MetaNetX MNXR95639

4. IMP Cyclohydrolase, EC 2.1.2.3, 3.5.4.10
   H2O + IMP <-> 5-Formamido-1-(5-phospho-D-ribosyl)imidazole-4-carboxamide  (cytoplasm)
   Genes: Y1W_RS0110230 and Y1W_RS0110230
   Rhea 18448; KEGG R01127; MetaNetX MNXR100783

5. Glutamine Phosphoribosyldiphosphate Amidotransferase, EC 2.4.2.14
   L-glutamine + H2O + 5-Phospho-alpha-D-ribose 1-diphosphate -> L-glutamate + Diphosphate + 5-Phospho-beta-D-ribosylamine  (cytoplasm)
   Genes: WP_002913213.1 or Y1W_RS0113465 or Y1W_RS0122090
   Rhea 14908; KEGG R01072; MetaNetX MNXR100287

6. phosphoribosylglycinamide synthetase, EC 6.3.4.13
   ATP + Glycine + 5-Phospho-beta-D-ribosylamine -> ADP + N1-(5-Phospho-D-ribosyl)glycinamide + H+ + phosphate  (cytoplasm)
   Genes: WP_016946638.1 or Y1W_RS0110235
   MetaNetX MNXR69784

7. phosphoribosylglycinamide formyltransferase, irreversible, EC 2.1.2.2
   10-Formyltetrahydrofolate + N1-(5-Phospho-D-ribosyl)glycinamide -> N2-Formyl-N1-(5-phospho-D-ribosyl)glycinamide + H+ + 5,6,7,8-Tetrahydrofolate  (cytoplasm)
   Genes: WP_004145656.1 or Y1W_RS0119840 or WP_004145656.1 or Y1W_RS0119840
   MetaNetX MNXR2551

8. Phosphoribosylformylglycinamidine Synthase, EC 6.3.5.3
   ATP + N2-Formyl-N1-(5-phospho-D-ribosyl)glycinamide + L-glutamine + H2O -> ADP + 2-(Formamido)-N1-(5-phospho-D-ribosyl)acetamidine + L-glutamate + H+ + phosphate  (cytoplasm)
   Genes: unknown gene and Y1W_RS0120115 and Y1W_RS0120115
   MetaNetX MNXR103165

9. phosphoribosylaminoimidazole synthase, EC 6.3.3.1
   ATP + 2-(Formamido)-N1-(5-phospho-D-ribosyl)acetamidine -> ADP + 5-amino-1-(5-phospho-D-ribosyl)imidazole + 2 H+ + phosphate  (cytoplasm)
   Genes: WP_002913836.1 or Y1W_RS0119835 or WP_002913836.1 or Y1W_RS0119835
   MetaNetX MNXR103157

10. Phosphoribosylaminoimidazole carboxylase, EC 4.1.1.21
   5-amino-1-(5-phospho-D-ribosyl)imidazole + ATP + Bicarbonate -> 5-amino-1-(5-phospho-D-ribosyl)imidazole-4-carboxylate + ADP + H+ + phosphate  (cytoplasm)
   Genes: Y1W_RS0108130 and Y1W_RS0108135
   MetaNetX MNXR79878

11. phosphoribosylaminoimidazolesuccinocarboxamide synthase, EC 6.3.2.6
   5-amino-1-(5-phospho-D-ribosyl)imidazole-4-carboxylate + L-aspartate + ATP -> (S)-2-[5-Amino-1-(5-phospho-D-ribosyl)imidazole-4-carboxamido]succinate + ADP + H+ + phosphate  (cytoplasm)
   Genes: Y1W_RS0119765 or Y1W_RS0119835 or WP_002913836.1
   MetaNetX MNXR103158

12. GAR transformylase-T, EC 2.1.2.-
   ATP + Formate + N1-(5-Phospho-D-ribosyl)glycinamide -> ADP + N2-Formyl-N1-(5-phospho-D-ribosyl)glycinamide + H+ + phosphate  (cytoplasm)
   Genes: WP_004151450.1 or Y1W_RS0106845
   MetaNetX MNXR2552

13. Insosine Kinase, EC 2.7.1.73
   ATP + Inosine -> ADP + H+ + IMP  (cytoplasm)
   Genes: Y1W_RS0108355
   Rhea 21143; KEGG R01131; MetaNetX MNXR100845